Fructose and mannose metabolism in an organism or community that the file does not name
Subsystem of Escherichia_39 (cgj-tang/MAMBO_MCMC_run), a genome-scale metabolic model of an organism or community that the file does not name. It holds 13 reactions and 14 genes.
The model file names no subsystems; reactions are grouped by the subsystem or pathway that their identifiers have in BiGG, VMH, KEGG or MetaCyc, so a group may be only a fragment of its pathway.

1. ATP:D-fructose-1-phosphate 6-phosphotransferase, EC 2.7.1.56
   ATP + D-fructose-1-phosphate <=> ADP + D-fructose-1,6-bisphosphate  (cytosol_0)
   Genes: unknown gene and (kb|g.2943.peg.4813)

2. rxn02313, EC 1.1.1.-
   NADPH + H+ + L-Sorbose 1P <=> NADP + Sorbitol 6-phosphate  (cytosol_0)
   Genes: kb|g.2943.peg.617

3. D-sorbitol-6-phosphate:NAD 2-oxidoreductase, EC 1.1.1.140
   NAD + Sorbitol 6-phosphate <=> NADH + H+ + D-fructose-6-phosphate  (cytosol_0)
   Genes: (kb|g.2943.peg.180) or (kb|g.2943.peg.3936)

4. D-Fructose 1-phosphate D-glyceraldehyde-3-phosphate-lyase, EC 4.1.2.13
   D-fructose-1-phosphate <=> Glycerone-phosphate + D-Glyceraldehyde  (cytosol_0)
   Genes: kb|g.2943.peg.4750

5. L-Fuculose-1-phosphate lactaldehyde-lyase, EC 4.1.2.17
   L-Fuculose1-phosphate <=> Glycerone-phosphate + L-Lactaldehyde  (cytosol_0)
   Genes: kb|g.2943.peg.2745

6. L-Rhamnulose-1-phosphate lactaldehyde-lyase, EC 4.1.2.19
   L-Rhamnulose 1-phosphate <=> Glycerone-phosphate + L-Lactaldehyde  (cytosol_0)
   Genes: kb|g.2943.peg.482

7. L-Rhamnose ketol-isomerase, EC 5.3.1.14
   L-Rhamnose <=> L-Rhamnulose  (cytosol_0)
   Genes: kb|g.2943.peg.333

8. ATP:L-rhamnulose 1-phosphotransferase, EC 2.7.1.5
   ATP + L-Rhamnulose <=> ADP + L-Rhamnulose 1-phosphate  (cytosol_0)
   Genes: kb|g.2943.peg.44

9. D-Glucitol:NAD+ 2-oxidoreductase, EC 1.1.1.124, 1.1.1.138, 1.1.1.14
   NAD + Sorbitol <=> NADH + H+ + D-Fructose  (cytosol_0)
   Genes: kb|g.2943.peg.1607

10. L-Fucose ketol-isomerase, EC 5.3.1.25, 5.3.1.3
   L-Fucose <=> L-Fuculose  (cytosol_0)
   Genes: kb|g.2943.peg.2142

11. ATP:L-fuculose 1-phosphotransferase, EC 2.7.1.51
   ATP + L-Fuculose <=> ADP + L-Fuculose1-phosphate  (cytosol_0)
   Genes: kb|g.2943.peg.2679

12. D-Mannose 6-phosphate 1,6-phosphomutase, EC 5.4.2.8
   D-mannose-6-phosphate <=> D-Mannose1-phosphate  (cytosol_0)
   Genes: kb|g.2943.peg.4337

13. GDP:D-mannose-1-phosphate guanylyltransferase, EC 2.7.7.22
   GDP + D-Mannose1-phosphate <=> Phosphate + H+ + GDP-mannose  (cytosol_0)
   Genes: kb|g.2943.peg.4452

Genes: kb|g.2943.peg.4813, kb|g.2943.peg.4452, kb|g.2943.peg.617, kb|g.2943.peg.44, kb|g.2943.peg.2679, kb|g.2943.peg.180, kb|g.2943.peg.3936, kb|g.2943.peg.4750, kb|g.2943.peg.333, kb|g.2943.peg.1607, kb|g.2943.peg.2142, kb|g.2943.peg.2745, kb|g.2943.peg.4337, kb|g.2943.peg.482